AGORA2 Streptococcus agalactiae STIR CD 09: Ubiquinone and other terpenoid-quinone biosynthesis
Organism: Streptococcus agalactiae STIR CD 09
16 reactions and 1 gene.

1. Chorismate pyruvate lyase (CHRPL), EC 4.1.3.40
   chorismate → 4-hydroxybenzoate + Pyruvate  (cytosol)

2. Hydroxybenzoate octaprenyltransferase (HBZOPT), EC 2.5.1.39
   4-hydroxybenzoate + all-trans-Octaprenyl diphosphate → 3-Octaprenyl-4-hydroxybenzoate + Diphosphate  (cytosol)

3. Octaprenyl-hydroxybenzoate decarboxylase (OPHBDC), EC 4.1.1.-
   3-Octaprenyl-4-hydroxybenzoate + proton → 2-Octaprenylphenol + Carbon dioxide  (cytosol)

4. 2-Octaprenylphenol hydroxylase (anaerobic) (OPHHX3)
   2-Octaprenylphenol + 2 ATP + 3 Water + Nicotinamide adenine dinucleotide → 2-Octaprenyl-6-hydroxyphenol + 2 ADP + 3 proton + Nicotinamide adenine dinucleotide - reduced + 2 hydrogenphosphate  (cytosol)

5. 2-octaprenyl-6-hydroxyphenol methylase (OHPHM), EC 2.1.1.222, 2.1.1.64
   2-Octaprenyl-6-hydroxyphenol + S-Adenosyl-L-methionine → 2-Octaprenyl-6-methoxyphenol + S-Adenosyl-L-homocysteine + proton  (cytosol)

6. 2-octaprenyl-6-methoxyphenol hydroxylase (anaerobic) (OMPHHX3), EC 1.14.13.-
   2-Octaprenyl-6-methoxyphenol + 2 ATP + 3 Water + Nicotinamide adenine dinucleotide → 2-Octaprenyl-6-methoxy-1,4-benzoquinol + 2 ADP + 3 proton + Nicotinamide adenine dinucleotide - reduced + 2 hydrogenphosphate  (cytosol)

7. 2-Octaprenyl-6-methoxy-benzoquinol methylase (OMBZLM), EC 2.1.1.201
   2-Octaprenyl-6-methoxy-1,4-benzoquinol + S-Adenosyl-L-methionine → 2-Octaprenyl-3-methyl-6-methoxy- 1,4-benzoquinol + S-Adenosyl-L-homocysteine + proton  (cytosol)

8. 2-Octaprenyl-3-methyl-6-methoxy-1,4-benzoquinol hydroxylase (anaerobic) (OMMBLHX3), EC 1.14.13.-
   2-Octaprenyl-3-methyl-6-methoxy- 1,4-benzoquinol + 2 ATP + 3 Water + Nicotinamide adenine dinucleotide → 2-Octaprenyl-3-methyl-5-hydroxy-6-methoxy-1,4-benzoquinol + 2 ADP + 3 proton + Nicotinamide adenine dinucleotide - reduced + 2 hydrogenphosphate  (cytosol)

9. 3-Dimethylubiquinonol 3-methyltransferase (DMQMT), EC 2.1.1.64
   2-Octaprenyl-3-methyl-5-hydroxy-6-methoxy-1,4-benzoquinol + S-Adenosyl-L-methionine → S-Adenosyl-L-homocysteine + proton + Ubiquinol-8  (cytosol)

10. S-adenosylmethione:2-demthylmenaquinone methyltransferase (menaquinone 8) (AMMQT8r)
   2-Demethylmenaquinone 8 + S-Adenosyl-L-methionine ⇌ S-Adenosyl-L-homocysteine + proton + Menaquinone 8  (cytosol)
   Genes: 1154846.3.852.peg

11. 2 succinyl 6 hydroxy 2 4 cyclohexadiene 1 carboxylate synthase (2S6HCC), EC 4.2.99.20, 2.2.1.9
   2-Oxoglutarate + proton + Isochorismate ⇌ 2-Succinyl-6-hydroxy-2,4-cyclohexadiene-1-carboxylate + Carbon dioxide + Pyruvate  (cytosol)

12. O-succinylbenzoate-CoA synthase (SUCBZS), EC 4.2.1.-
   2-Succinyl-6-hydroxy-2,4-cyclohexadiene-1-carboxylate → Water + o-Succinylbenzoate  (cytosol)

13. o-succinylbenzoate-CoA ligase (SUCBZL), EC 6.2.1.26
   ATP + Coenzyme A + o-Succinylbenzoate → AMP + Diphosphate + O-Succinylbenzoyl-CoA  (cytosol)

14. naphthoate synthase (NPHS), EC 4.1.3.36
   O-Succinylbenzoyl-CoA → Coenzyme A + 1,4-Dihydroxy-2-naphthoate  (cytosol)

15. 1,4-dihydroxy-2-naphthoate octaprenyltransferase (DHNAOT)
   1,4-Dihydroxy-2-naphthoate + all-trans-Octaprenyl diphosphate → 2-Demethylmenaquinone 8 + Carbon dioxide + proton + Diphosphate  (cytosol)

16. isochorismate synthase (ICHORS), EC 5.4.99.6
   chorismate ⇌ Isochorismate  (cytosol)